Terpenoid backbone biosynthesis in Streptococcus mutans SF14
Subsystem of AGORA2 Streptococcus mutans SF14, a genome-scale metabolic model of Streptococcus mutans SF14, version 2.01. It holds 6 reactions and 3 genes.

- 4-(cytidine 5-diphospho)-2-C-methyl-D-erythritol + ATP -> 2-phospho-4-(cytidine 5-diphospho)-2-C-methyl-D-erythritol + ADP + H+ in the cytosol. 4-(cytidine 5-diphospho)-2-C-methyl-D-erythritol kinase (EC 2.7.1.148), encoded by SMU81_RS00405.
- Farnesyl diphosphate + 3 Isopentenyl diphosphate -> all-trans-Hexaprenyl diphosphate + 3 Diphosphate in the cytosol. Hexaprenyl-pyrophosphate-synthase (EC 2.5.1.83), no gene assigned.
- all-trans-Hexaprenyl diphosphate + Isopentenyl diphosphate -> all-trans-Heptaprenyl diphosphate + Diphosphate in the cytosol. trans-hexaprenyltranstransferase (EC 2.5.1.30), no gene assigned.
- all-trans-Heptaprenyl diphosphate + Isopentenyl diphosphate -> all-trans-Octaprenyl diphosphate + Diphosphate in the cytosol. all-trans-Heptaprenyltransferase (EC 2.5.1.90), no gene assigned.
- Dimethylallyl diphosphate + Leachianone G <-> Diphosphate + Sophoraflavanone G in the cytosol. dimethylallyl-diphosphate:leachianone-G 2-dimethylallyltransferase, encoded by SMU81_RS04020.
- H2O + O2 + Prenyl-L-cysteine -> L-cysteine + Hydrogen peroxide + Prenal in the cytosol. S-prenyl-L-cysteine:oxygen oxidoreductase, encoded by msrA.

Genes: SMU81_RS00405, SMU81_RS04020, msrA